Amino Acid Metabolism in an organism or community that the file does not name
Subsystem of RXN0569 (YiannisVasilas/Project), a genome-scale metabolic model of an organism or community that the file does not name. It holds 5 reactions and 4 genes.
The model file names no subsystems; reactions are grouped by the subsystem or pathway that their identifiers have in BiGG, VMH, KEGG or MetaCyc, so a group may be only a fragment of its pathway.

reaction | equation | compartment | EC | gene rule | PMID
ALAD_L: L-alanine dehydrogenase | L-Alanine + H2O + NAD ⇌ H + NADH + NH3 + Pyruvate | cytosol | 1.4.1.1 | 73_119 or 66_18 | -
PUTA3: bifunctional proline dehydrogenase/pyrroline-5-carboxylate dehydrogenase | L-Glutamate5-semialdehyde + H2O + NADP ⇌ L-Glutamate + 2 H + NADPH | cytosol | 1.2.1.88, 1.5.1.12 | - | -
ORNTAC: bifunctional ornithine acetyltransferase/N-acetylglutamate synthase protein | N-Acetylornithine + L-Glutamate ⇌ N-Acetyl-L-glutamate + L-Ornithine | cytosol | 2.3.1.35 | 114_63 or 120_39 | -
CSPMDDH: Carboxyspermidine dehydrogenase | L-Aspartate4-semialdehyde + H + NADPH + Putrescine ⇌ Carboxyspermidine + H2O + NADP | cytosol | 1.5.1.43 | - | -
CSPMDDC: putative carboxynorspermidine decarboxylase protein | Carboxyspermidine + H → CO2 + Spermidine | cytosol | 4.1.1, 4.1.1.96 | - | -